Path2Models BMID000000141839: Lysine degradation
Organism: Escherichia coli O6:K15:H31 (strain 536 / UPEC)
7 reactions and 17 genes.
The model assigns no subsystems; reactions are grouped by the KEGG pathway of their KEGG reaction, so a group may be only a fragment of its pathway. Arrows are two-way because the pipeline did not curate directions.

- H(+) + NADH(2-) + acetoacetyl-CoA(4-) ⇌ (S)-3-hydroxybutanoyl-CoA(4-) + NAD(+) in the intracellular. (S)-3-Hydroxybutanoyl-CoA:NAD+ oxidoreductase (EC 1.1.1.157, 1.1.1.211, 1.1.1.35), encoded by ECP_2379 or ECP_4059 or ECP_1977.
- H2O + crotonoyl-CoA(4-) ⇌ (S)-3-hydroxybutanoyl-CoA(4-) in the intracellular. (S)-3-Hydroxybutanoyl-CoA hydro-lyase (EC 4.2.1.-, 4.2.1.116, 4.2.1.17, 4.2.1.55), encoded by ECP_2379 or ECP_4059 or ECP_4456.
- H(+) + NADH(2-) + crotonoyl-CoA(4-) ⇌ butanoyl-CoA + NAD(+) in the intracellular. Butanoyl-CoA:(acceptor) 2,3-oxidoreductase (EC 1.3.1.44, 1.3.8.1, 1.3.99.2), encoded by ECP_0251.
- CoA + acetoacetyl-CoA(4-) ⇌ 2 acetyl-CoA(4-) in the intracellular. Acetyl-CoA:acetyl-CoA C-acetyltransferase (EC 2.3.1.16, 2.3.1.9), encoded by ECP_2268 or ECP_2857.
- 2 H(+) + 2-oxoadipate(2-) + Enzyme N6-(lipoyl)lysine ⇌ CO(2) + [Dihydrolipoyllysine-residue succinyltransferase] S-glutaryldihydrolipoyllysine in the intracellular. 2-Oxoadipate:lipoamde 2-oxidoreductase(decarboxylating and acceptor-succinylating) (EC 1.2.4.2), encoded by ECP_0737 or ECP_4274.
- dihydrolipoylprotein + glutaryl-CoA(5-) ⇌ CoA + [Dihydrolipoyllysine-residue succinyltransferase] S-glutaryldihydrolipoyllysine in the intracellular. Glutaryl-CoA:dihydrolipoamide S-succinyltransferase (EC 2.3.1.61), encoded by ECP_0738 or ECP_4275.
- H(+) + L-lysinium(1+) ⇌ CO(2) + cadaverine in the intracellular. L-lysine carboxy-lyase (cadaverine-forming) (EC 4.1.1.18), encoded by ECP_0194 or ECP_0327 or ECP_4375 or MetaCyc_GIY5_192_MONOMER or MetaCyc_GIY5_328_MONOMER or MetaCyc_GIY5_4416_MONOMER.